One subsystem of halo_keggmodel_50 (Halo-GEM), a genome-scale metabolic model of an organism that the file does not name: 82 reactions and 64 genes.

1. ATP phosphohydrolase, EC 3.6.1.3, 3.6.1.5, 3.6.1.8, 3.6.1.15
   H2O + ATP → ADP + Orthophosphate  (system)
   Genes: TD01GL000475 or TD01GL003041 or TD01GL001367 or TD01GL001429 or TD01GL002219
   Note: Included by getKEGGModelFromOrganism (using HMMs)

2. ATP diphosphohydrolase (diphosphate-forming);, EC 3.6.1.8, 3.6.1.9
   H2O + ATP → Diphosphate + AMP  (system)
   Genes: TD01GL002219
   Note: Included by getKEGGModelFromOrganism (using HMMs)

3. P1,P4-bis(5'-adenosyl)-tetraphosphate nucleotidebisphosphohydrolase, EC 3.6.1.41
   H2O + P1,P4-Bis(5'-adenosyl)tetraphosphate → 2 ADP  (system)
   Genes: TD01GL002911
   Note: Included by getKEGGModelFromOrganism (using HMMs)

4. ATP:AMP phosphotransferase, EC 2.7.4.3
   ATP + AMP ⇌ 2 ADP  (system)
   Genes: TD01GL003061
   Note: Included by getKEGGModelFromOrganism (using HMMs)

5. AMP phosphoribohydrolase, EC 3.2.2.4
   H2O + AMP → D-Ribose 5-phosphate + Adenine  (system)
   Genes: TD01GL000399
   Note: Included by getKEGGModelFromOrganism (using HMMs)

6. ATP:D-ribose-5-phosphate diphosphotransferase, EC 2.7.6.1
   ATP + D-Ribose 5-phosphate ⇌ AMP + 5-Phospho-alpha-D-ribose 1-diphosphate  (system)
   Genes: TD01GL001184
   Note: Included by getKEGGModelFromOrganism (using HMMs)

7. AMP:diphosphate phospho-D-ribosyltransferase, EC 2.4.2.7, 2.4.2.8
   Diphosphate + AMP ⇌ 5-Phospho-alpha-D-ribose 1-diphosphate + Adenine  (system)
   Genes: TD01GL001666
   Note: Included by getKEGGModelFromOrganism (using HMMs)

8. 5-phosphoribosylamine:diphosphate phospho-alpha-D-ribosyltransferase (glutamate-amidating), EC 2.4.2.14
   Diphosphate + L-Glutamate + 5-Phosphoribosylamine ⇌ H2O + L-Glutamine + 5-Phospho-alpha-D-ribose 1-diphosphate  (system)
   Genes: TD01GL001640
   Note: Included by getKEGGModelFromOrganism (using HMMs)

9. Xanthosine-5'-phosphate:L-glutamine amido-ligase (AMP-forming), EC 6.3.5.2
   H2O + ATP + L-Glutamine + Xanthosine 5'-phosphate ⇌ Diphosphate + AMP + L-Glutamate + GMP  (system)
   Genes: TD01GL000782
   Note: Included by getKEGGModelFromOrganism (using HMMs)

10. 5'-Phosphoribosylformylglycinamide:L-glutamine amido-ligase (ADP-forming), EC 6.3.5.3
   H2O + ATP + L-Glutamine + 5'-Phosphoribosyl-N-formylglycinamide ⇌ ADP + Orthophosphate + L-Glutamate + 2-(Formamido)-N1-(5'-phosphoribosyl)acetamidine  (system)
   Genes: TD01GL003099
   Note: Included by getKEGGModelFromOrganism (using HMMs)

11. 2-(Formamido)-N1-(5-phosphoribosyl)acetamidine cyclo-ligase (ADP-forming), EC 6.3.3.1
   ATP + 2-(Formamido)-N1-(5'-phosphoribosyl)acetamidine ⇌ ADP + Orthophosphate + Aminoimidazole ribotide  (system)
   Genes: TD01GL001654
   Note: Included by getKEGGModelFromOrganism (using HMMs)

12. 5-amino-1-(5-phospho-D-ribosyl)imidazole:carbon-dioxide ligase (ADP-forming), EC 6.3.4.18
   ATP + HCO3- + Aminoimidazole ribotide ⇌ ADP + Orthophosphate + 5-Carboxyamino-1-(5-phospho-D-ribosyl)imidazole  (system)
   Genes: TD01GL002689
   Note: Included by getKEGGModelFromOrganism (using HMMs)

13. 5-carboxyamino-1-(5-phospho-D-ribosyl)imidazole carboxymutase, EC 5.4.99.18
   5-Carboxyamino-1-(5-phospho-D-ribosyl)imidazole ⇌ 1-(5-Phospho-D-ribosyl)-5-amino-4-imidazolecarboxylate  (system)
   Genes: TD01GL002690
   Note: Included by getKEGGModelFromOrganism (using HMMs)

14. 1-(5-Phosphoribosyl)-5-amino-4-carboxyimidazole:L-aspartate ligase (ADP-forming), EC 6.3.2.6
   ATP + L-Aspartate + 1-(5-Phospho-D-ribosyl)-5-amino-4-imidazolecarboxylate ⇌ ADP + Orthophosphate + 1-(5'-Phosphoribosyl)-5-amino-4-(N-succinocarboxamide)-imidazole  (system)
   Genes: TD01GL003085
   Note: Included by getKEGGModelFromOrganism (using HMMs)

15. 1-(5'-Phosphoribosyl)-5-amino-4-(N-succinocarboxamide)-imidazole AMP-lyase, EC 4.3.2.2
   1-(5'-Phosphoribosyl)-5-amino-4-(N-succinocarboxamide)-imidazole ⇌ Fumarate + 1-(5'-Phosphoribosyl)-5-amino-4-imidazolecarboxamide  (system)
   Genes: TD01GL001102
   Note: Included by getKEGGModelFromOrganism (using HMMs)

16. N6-(1,2-dicarboxyethyl)AMP AMP-lyase (fumarate-forming), EC 4.3.2.2
   N6-(1,2-Dicarboxyethyl)-AMP ⇌ AMP + Fumarate  (system)
   Genes: TD01GL001102
   Note: Included by getKEGGModelFromOrganism (using HMMs)

17. 1-(5'-Phosphoribosyl)-5-amino-4-imidazolecarboxamide:pyrophosphate phosphoribosyltransferase, EC 2.4.2.7
   Diphosphate + 1-(5'-Phosphoribosyl)-5-amino-4-imidazolecarboxamide ⇌ 5-Phospho-alpha-D-ribose 1-diphosphate + 5-Amino-4-imidazolecarboxyamide  (system)
   Genes: TD01GL001666
   Note: Included by getKEGGModelFromOrganism (using HMMs)

18. GMP:diphosphate 5-phospho-alpha-D-ribosyltransferase, EC 2.4.2.7, 2.4.2.8, 2.4.2.22
   Diphosphate + GMP ⇌ 5-Phospho-alpha-D-ribose 1-diphosphate + Guanine  (system)
   Genes: TD01GL001666 or TD01GL001667
   Note: Included by getKEGGModelFromOrganism (using HMMs)

19. XMP:pyrophosphate phosphoribosyltransferase, EC 2.4.2.8, 2.4.2.22
   Diphosphate + Xanthosine 5'-phosphate ⇌ 5-Phospho-alpha-D-ribose 1-diphosphate + Xanthine  (system)
   Genes: TD01GL001667
   Note: Included by getKEGGModelFromOrganism (using HMMs)

20. Guanine aminohydrolase, EC 3.5.4.3
   H2O + Guanine ⇌ Ammonia + Xanthine  (system)
   Genes: TD01GL000346 or TD01GL001709
   Note: Included by getKEGGModelFromOrganism (using HMMs)

21. hypoxanthine:NAD+ oxidoreductase, EC 1.17.1.4
   H2O + NAD+ + Hypoxanthine ⇌ NADH + H+ + Xanthine  (system)
   Genes: TD01GL000347 or TD01GL001711 or TD01GL001712 or TD01GL000348
   Note: Included by getKEGGModelFromOrganism (using HMMs)

22. xanthine:NAD+ oxidoreductase, EC 1.17.1.4
   H2O + NAD+ + Xanthine ⇌ NADH + H+ + Urate  (system)
   Genes: TD01GL000347 or TD01GL001711 or TD01GL001712 or TD01GL000348
   Note: Included by getKEGGModelFromOrganism (using HMMs)

23. Xanthosine:orthophosphate ribosyltransferase, EC 2.4.2.1, 2.4.2.-
   Orthophosphate + Xanthosine ⇌ Xanthine + alpha-D-Ribose 1-phosphate  (system)
   Genes: TD01GL000923
   Note: Included by getKEGGModelFromOrganism (using HMMs)

24. D-Ribose 1,5-phosphomutase, EC 5.4.2.2, 5.4.2.7
   alpha-D-Ribose 1-phosphate ⇌ D-Ribose 5-phosphate  (system)
   Genes: TD01GL002488 or TD01GL000924 or TD01GL000504
   Note: Included by getKEGGModelFromOrganism (using HMMs)

25. adenosine:phosphate alpha-D-ribosyltransferase, EC 2.4.2.1
   Orthophosphate + Adenosine ⇌ Adenine + alpha-D-Ribose 1-phosphate  (system)
   Genes: TD01GL000923
   Note: Included by getKEGGModelFromOrganism (using HMMs)

26. Adenine aminohydrolase, EC 3.5.4.2
   H2O + Adenine ⇌ Ammonia + Hypoxanthine  (system)
   Genes: TD01GL001707
   Note: Included by getKEGGModelFromOrganism (using HMMs)

27. inosine:phosphate alpha-D-ribosyltransferase, EC 2.4.2.1, 2.4.2.15
   Orthophosphate + Inosine ⇌ Hypoxanthine + alpha-D-Ribose 1-phosphate  (system)
   Genes: TD01GL000923
   Note: Included by getKEGGModelFromOrganism (using HMMs)

28. Deoxyinosine:orthophosphate ribosyltransferase, EC 2.4.2.1, 2.4.2.4
   Orthophosphate + Deoxyinosine ⇌ Hypoxanthine + 2-Deoxy-D-ribose 1-phosphate  (system)
   Genes: TD01GL000923
   Note: Included by getKEGGModelFromOrganism (using HMMs)

29. Deoxyguanosine:orthophosphate ribosyltransferase, EC 2.4.2.1, 2.4.2.4
   Orthophosphate + Deoxyguanosine ⇌ Guanine + 2-Deoxy-D-ribose 1-phosphate  (system)
   Genes: TD01GL000923
   Note: Included by getKEGGModelFromOrganism (using HMMs)

30. guanosine:phosphate alpha-D-ribosyltransferase, EC 2.4.2.1, 2.4.2.15
   Orthophosphate + Guanosine ⇌ Guanine + alpha-D-Ribose 1-phosphate  (system)
   Genes: TD01GL000923
   Note: Included by getKEGGModelFromOrganism (using HMMs)

31. Deoxyadenosine:orthophosphate ribosyltransferase, EC 2.4.2.1
   Orthophosphate + Deoxyadenosine ⇌ Adenine + 2-Deoxy-D-ribose 1-phosphate  (system)
   Genes: TD01GL000923
   Note: Included by getKEGGModelFromOrganism (using HMMs)

32. 10-Formyltetrahydrofolate:5'-phosphoribosyl-5-amino-4-imidazolecarboxamide formyltransferase, EC 2.1.2.3
   10-Formyltetrahydrofolate + 1-(5'-Phosphoribosyl)-5-amino-4-imidazolecarboxamide ⇌ Tetrahydrofolate + 1-(5'-Phosphoribosyl)-5-formamido-4-imidazolecarboxamide  (system)
   Genes: TD01GL002047
   Note: Included by getKEGGModelFromOrganism (using HMMs)

33. 10-formyltetrahydrofolate:5'-phosphoribosylglycinamide formyltransferase, EC 2.1.2.2
   10-Formyltetrahydrofolate + 5'-Phosphoribosylglycinamide ⇌ Tetrahydrofolate + 5'-Phosphoribosyl-N-formylglycinamide  (system)
   Genes: TD01GL001653
   Note: Included by getKEGGModelFromOrganism (using HMMs)

34. IMP 1,2-hydrolase (decyclizing), EC 2.1.2.3, 3.5.4.10
   H2O + IMP ⇌ 1-(5'-Phosphoribosyl)-5-formamido-4-imidazolecarboxamide  (system)
   Genes: TD01GL002047
   Note: Included by getKEGGModelFromOrganism (using HMMs)

35. ATP:GMP phosphotransferase, EC 2.7.4.8
   ATP + GMP ⇌ ADP + GDP  (system)
   Genes: TD01GL003753
   Note: Included by getKEGGModelFromOrganism (using HMMs)

36. guanosine 5'-monophosphate phosphohydrolase, EC 3.1.3.5
   H2O + GMP ⇌ Orthophosphate + Guanosine  (system)
   Genes: TD01GL000254 or TD01GL002927 or TD01GL002562
   Note: Included by getKEGGModelFromOrganism (using HMMs)

37. Xanthosine-5'-phosphate:ammonia ligase (AMP-forming), EC 6.3.5.2
   ATP + Ammonia + Xanthosine 5'-phosphate ⇌ Diphosphate + AMP + GMP  (system)
   Genes: TD01GL000782
   Note: Included by getKEGGModelFromOrganism (using HMMs)

38. adenosine 5'-monophosphate phosphohydrolase, EC 3.1.3.5
   H2O + AMP ⇌ Orthophosphate + Adenosine  (system)
   Genes: TD01GL000254 or TD01GL002927 or TD01GL002562
   Note: Included by getKEGGModelFromOrganism (using HMMs)

39. adenosine 3',5'-phosphate 5'-nucleotidohydrolase, EC 3.1.4.17, 3.1.4.53
   H2O + 3',5'-Cyclic AMP → AMP  (system)
   Genes: TD01GL002417
   Note: Included by getKEGGModelFromOrganism (using HMMs)

40. ATP:pyruvate 2-O-phosphotransferase, EC 2.7.1.40
   ATP + Pyruvate ⇌ ADP + Phosphoenolpyruvate  (system)
   Genes: TD01GL003014 or TD01GL001411
   Note: Included by getKEGGModelFromOrganism (using HMMs)

41. GTP:pyruvate 2-O-phosphotransferase, EC 2.7.1.40
   Pyruvate + GTP ⇌ GDP + Phosphoenolpyruvate  (system)
   Genes: TD01GL003014 or TD01GL001411
   Note: Included by getKEGGModelFromOrganism (using HMMs)

42. dATP:pyruvate 2-O-phosphotransferase, EC 2.7.1.40
   Pyruvate + dATP ⇌ Phosphoenolpyruvate + dADP  (system)
   Genes: TD01GL003014 or TD01GL001411
   Note: Included by getKEGGModelFromOrganism (using HMMs)

43. dGTP:pyruvate 2-O-phosphotransferase, EC 2.7.1.40
   Pyruvate + dGTP ⇌ Phosphoenolpyruvate + dGDP  (system)
   Genes: TD01GL003014 or TD01GL001411
   Note: Included by getKEGGModelFromOrganism (using HMMs)

44. ATP:dGDP phosphotransferase, EC 2.7.4.6
   ATP + dGDP ⇌ ADP + dGTP  (system)
   Genes: TD01GL000661
   Note: Included by getKEGGModelFromOrganism (using HMMs)

45. 2'-Deoxyguanosine 5'-triphosphate diphosphohydrolase, EC 3.6.1.-
   H2O + dGTP → Diphosphate + dGMP  (system)
   Genes: TD01GL003809
   Note: Included by getKEGGModelFromOrganism (using HMMs)

46. 2'-deoxyguanosine 5'-monophosphate phosphohydrolase, EC 3.1.3.5, 3.1.3.89
   H2O + dGMP ⇌ Orthophosphate + Deoxyguanosine  (system)
   Genes: TD01GL000254 or TD01GL002927 or TD01GL002562
   Note: Included by getKEGGModelFromOrganism (using HMMs)

47. ATP:dGMP phosphotransferase, EC 2.7.4.8, 2.7.4.12
   ATP + dGMP ⇌ ADP + dGDP  (system)
   Genes: TD01GL003753
   Note: Included by getKEGGModelFromOrganism (using HMMs)

48. 2'-Deoxyguanosine 5'-diphosphate:oxidized-thioredoxin 2'-oxidoreductase, EC 1.17.4.1
   H2O + Thioredoxin disulfide + dGDP ⇌ GDP + Thioredoxin  (system)
   Genes: TD01GL000136 or TD01GL002250 or TD01GL002249
   Note: Included by getKEGGModelFromOrganism (using HMMs)

49. 2'-Deoxyadenosine 5'-diphosphate:oxidized-thioredoxin 2'-oxidoreductase, EC 1.17.4.1
   H2O + dADP + Thioredoxin disulfide ⇌ ADP + Thioredoxin  (system)
   Genes: TD01GL000136 or TD01GL002250 or TD01GL002249
   Note: Included by getKEGGModelFromOrganism (using HMMs)

50. dGTP triphosphohydrolase, EC 3.1.5.1
   H2O + dGTP → Deoxyguanosine + Triphosphate  (system)
   Genes: TD01GL000042
   Note: Included by getKEGGModelFromOrganism (using HMMs)

51. ATP:dADP phosphotransferase, EC 2.7.4.6
   ATP + dADP ⇌ ADP + dATP  (system)
   Genes: TD01GL000661
   Note: Included by getKEGGModelFromOrganism (using HMMs)

52. ATP:dAMP phosphotransferase, EC 2.7.4.3, 2.7.4.11
   ATP + dAMP ⇌ ADP + dADP  (system)
   Genes: TD01GL003061
   Note: Included by getKEGGModelFromOrganism (using HMMs)

53. ATP:GDP phosphotransferase, EC 2.7.4.6
   ATP + GDP ⇌ ADP + GTP  (system)
   Genes: TD01GL000661
   Note: Included by getKEGGModelFromOrganism (using HMMs)

54. GTP diphosphohydrolase (diphosphate-forming);, EC 3.6.1.8, 3.6.1.-
   H2O + GTP → Diphosphate + GMP  (system)
   Genes: TD01GL003809 or TD01GL002219
   Note: Included by getKEGGModelFromOrganism (using HMMs)

55. ATP:GTP 3'-diphosphotransferase, EC 2.7.6.5
   ATP + GTP → AMP + Guanosine 3'-diphosphate 5'-triphosphate  (system)
   Genes: TD01GL002220 or TD01GL003751
   Note: Included by getKEGGModelFromOrganism (using HMMs)

56. guanosine 3'-diphosphate 5'-triphosphate 5'-phosphohydrolase, EC 3.6.1.11, 3.6.1.40
   H2O + Guanosine 3'-diphosphate 5'-triphosphate ⇌ Orthophosphate + Guanosine 3',5'-bis(diphosphate)  (system)
   Genes: TD01GL000541
   Note: Included by getKEGGModelFromOrganism (using HMMs)

57. guanosine-3',5'-bis(diphosphate) 3'-diphosphohydrolase, EC 3.1.7.2
   H2O + Guanosine 3',5'-bis(diphosphate) ⇌ Diphosphate + GDP  (system)
   Genes: TD01GL003751
   Note: Included by getKEGGModelFromOrganism (using HMMs)

58. ATP:sulfate adenylyltransferase, EC 2.7.7.4
   ATP + Sulfate ⇌ Diphosphate + Adenylyl sulfate  (system)
   Genes: TD01GL002496 or TD01GL002415 or TD01GL002497 or TD01GL002416
   Note: Included by getKEGGModelFromOrganism (using HMMs)

59. ATP:adenylylsulfate 3'-phosphotransferase, EC 2.7.1.25
   ATP + Adenylyl sulfate ⇌ ADP + 3'-Phosphoadenylyl sulfate  (system)
   Genes: TD01GL002496 or TD01GL002415
   Note: Included by getKEGGModelFromOrganism (using HMMs)

60. ATP:IDP phosphotransferase, EC 2.7.4.6
   ATP + IDP ⇌ ADP + ITP  (system)
   Genes: TD01GL000661
   Note: Included by getKEGGModelFromOrganism (using HMMs)

61. Inosine 5'-triphosphate pyrophosphohydrolase, EC 3.6.1.8, 3.6.1.66, 3.6.1.-
   H2O + ITP → Diphosphate + IMP  (system)
   Genes: TD01GL003809 or TD01GL002219
   Note: Included by getKEGGModelFromOrganism (using HMMs)

62. inosine 5'-monophosphate phosphohydrolase, EC 3.1.3.5, 3.1.3.99
   H2O + IMP ⇌ Orthophosphate + Inosine  (system)
   Genes: TD01GL000254 or TD01GL002927 or TD01GL002562
   Note: Included by getKEGGModelFromOrganism (using HMMs)

63. IMP:NAD+ oxidoreductase, EC 1.1.1.205
   H2O + NAD+ + IMP ⇌ NADH + H+ + Xanthosine 5'-phosphate  (system)
   Genes: TD01GL000781
   Note: Included by getKEGGModelFromOrganism (using HMMs)

64. xanthosine 5'-phosphate phosphohydrolase, EC 3.1.3.5
   H2O + Xanthosine 5'-phosphate ⇌ Orthophosphate + Xanthosine  (system)
   Genes: TD01GL000254 or TD01GL002927 or TD01GL002562
   Note: Included by getKEGGModelFromOrganism (using HMMs)

65. IMP:L-aspartate ligase (GDP-forming), EC 6.3.4.4
   GTP + L-Aspartate + IMP ⇌ Orthophosphate + GDP + N6-(1,2-Dicarboxyethyl)-AMP  (system)
   Genes: TD01GL002371
   Note: Included by getKEGGModelFromOrganism (using HMMs)

66. ADP-ribose ribophosphohydrolase, EC 3.6.1.13, 3.6.1.21, 3.6.1.53, 3.6.1.-
   H2O + ADP-ribose → AMP + D-Ribose 5-phosphate  (system)
   Genes: TD01GL002563
   Note: Included by getKEGGModelFromOrganism (using HMMs)

67. 2'-deoxyadenosine 5'-monophosphate phosphohydrolase, EC 3.1.3.5, 3.1.3.89
   H2O + dAMP ⇌ Orthophosphate + Deoxyadenosine  (system)
   Genes: TD01GL000254 or TD01GL002927 or TD01GL002562
   Note: Included by getKEGGModelFromOrganism (using HMMs)

68. XTP pyrophosphohydrolase;, EC 3.6.1.66, 3.6.1.-
   H2O + XTP → Diphosphate + Xanthosine 5'-phosphate  (system)
   Genes: TD01GL003809
   Note: Included by getKEGGModelFromOrganism (using HMMs)

69. ATP:dIDP phosphotransferase, EC 2.7.4.6
   ATP + dIDP ⇌ ADP + dITP  (system)
   Genes: TD01GL000661
   Note: Included by getKEGGModelFromOrganism (using HMMs)

70. 2'-Deoxyinosine-5'-triphosphate pyrophosphohydrolase;, EC 3.6.1.66, 3.6.1.-
   H2O + dITP → Diphosphate + 2'-Deoxyinosine 5'-phosphate  (system)
   Genes: TD01GL003809
   Note: Included by getKEGGModelFromOrganism (using HMMs)

71. 2',3'-Cyclic AMP 3'-nucleotidohydrolase, EC 3.1.4.16
   H2O + 2',3'-Cyclic AMP → 3'-AMP  (system)
   Genes: TD01GL000254
   Note: Included by getKEGGModelFromOrganism (using HMMs)

72. adenosine 3'-phosphate phosphohydrolase, EC 3.1.3.6
   H2O + 3'-AMP → Orthophosphate + Adenosine  (system)
   Genes: TD01GL000254
   Note: Included by getKEGGModelFromOrganism (using HMMs)

73. 5-Phospho-D-ribosylamine:glycine ligase (ADP-forming), EC 6.3.4.13
   ATP + Glycine + 5-Phosphoribosylamine ⇌ ADP + Orthophosphate + 5'-Phosphoribosylglycinamide  (system)
   Genes: TD01GL002631
   Note: Included by getKEGGModelFromOrganism (using HMMs)

74. 2',3'-Cyclic GMP 3'-nucleotidohydrolase, EC 3.1.4.16
   H2O + 2',3'-Cyclic GMP → Guanosine 3'-phosphate  (system)
   Genes: TD01GL000254
   Note: Included by getKEGGModelFromOrganism (using HMMs)

75. Guanosine 3'-phosphate phosphohydrolase, EC 3.1.3.6
   H2O + Guanosine 3'-phosphate → Orthophosphate + Guanosine  (system)
   Genes: TD01GL000254
   Note: Included by getKEGGModelFromOrganism (using HMMs)

76. Ureidoglycine aminohydrolase;, EC 3.5.3.26
   H2O + (S)-Ureidoglycine ⇌ Ammonia + (S)-Ureidoglycolate  (system)
   Genes: TD01GL003017
   Note: Included by getKEGGModelFromOrganism (using HMMs)

77. (S)-ureidoglycolate urea-lyase (glyoxylate-forming), EC 4.3.2.3
   (S)-Ureidoglycolate ⇌ Glyoxylate + Urea  (system)
   Genes: TD01GL003016
   Note: Included by getKEGGModelFromOrganism (using HMMs)

78. Urea amidohydrolase, EC 3.5.1.5
   H2O + Urea ⇌ CO2 + 2 Ammonia  (system)
   Genes: TD01GL003592 or TD01GL003594
   Note: Included by getKEGGModelFromOrganism (using HMMs)

79. 5-hydroxy-2-oxo-4-ureido-2,5-dihydro-1H-imidazole-5-carboxylate carboxy-lyase [(S)-allantoin-forming], EC 4.1.1.97
   5-Hydroxy-2-oxo-4-ureido-2,5-dihydro-1H-imidazole-5-carboxylate ⇌ CO2 + (S)-Allantoin  (system)
   Genes: TD01GL003025
   Note: Included by getKEGGModelFromOrganism (using HMMs)

80. (S)-allantoin amidohydrolase, EC 3.5.2.5
   H2O + (S)-Allantoin ⇌ Allantoate  (system)
   Genes: TD01GL003018
   Note: Included by getKEGGModelFromOrganism (using HMMs)

81. allantoin racemase, EC 5.1.99.3
   (S)-Allantoin ⇌ (R)(-)-Allantoin  (system)
   Genes: TD01GL003019
   Note: Included by getKEGGModelFromOrganism (using HMMs)

82. oxamate amidohydrolase, EC 3.5.1.126
   H2O + Oxamate ⇌ Ammonia + Oxalate  (system)
   Genes: TD01GL001131
   Note: Included by getKEGGModelFromOrganism (using HMMs)

Genes: TD01GL000475, TD01GL003041, TD01GL001367, TD01GL001429, TD01GL002219, TD01GL002911, TD01GL003061, TD01GL003592, TD01GL003594, TD01GL000399, TD01GL000254, TD01GL002927, TD01GL002562, TD01GL001666, TD01GL002417, TD01GL003014, TD01GL001411, TD01GL000661, TD01GL003753, TD01GL003751, TD01GL003809, TD01GL002220, TD01GL002496, TD01GL002415, TD01GL002497, TD01GL002416, TD01GL003016, TD01GL001184, TD01GL002563, TD01GL002488, TD01GL000924, TD01GL000504, TD01GL001640, TD01GL001102, TD01GL002047, TD01GL000781, TD01GL002371, TD01GL001667, TD01GL000782, TD01GL001707, TD01GL000923, TD01GL000346, TD01GL001709, TD01GL000347, TD01GL001711, TD01GL001712, TD01GL000348, TD01GL000042, TD01GL000136, TD01GL002250, TD01GL002249, TD01GL003018, TD01GL000541, TD01GL003019, TD01GL002631, TD01GL001654, TD01GL001653, TD01GL003099, TD01GL003085, TD01GL003017, TD01GL003025, TD01GL002689, TD01GL002690, TD01GL001131

Subsystem: Purine metabolism